397 (emmaatlls/git_repository_emma): Transport of unknown mechanism
Organism: an organism or community that the file does not name
4 reactions.
The model file names no subsystems; reactions are grouped by the subsystem or pathway that their identifiers have in BiGG, VMH, KEGG or MetaCyc, so a group may be only a fragment of its pathway.

reaction | equation | compartment | EC | gene rule | PMID
DH23t | 2,3-Dihydroxybenzoate [cytosol] + H+ [cytosol] → 2,3-dihydroxybenzoate [extracellular space] | several | - | - | -
Boundary reactions, cytosol, both ways: 4-Aminobenzoate.
Boundary reactions, extracellular space, leaves the system: Acetamide; 2,3-diaminopropionate.